# Cardiolipin Biosynthesis CL(22:5(4Z,7Z,10Z,13Z,16Z)/18:2(9Z,12Z)/14:0/18:2(9Z,12Z)) (SMP0704968)

Organism: Rattus norvegicus
Category: Metabolite Pathway / Metabolic
Propagated by homology from SMP0243

## Summary
Cardiolipin (CL) is an important component of the inner mitochondrial membrane where it constitutes about 20% of the total lipid composition. It is essential for the optimal function of numerous enzymes that are involved in mitochondrial energy metabolism (Wikipedia). Cardiolipin biosynthesis occurs mainly in the mitochondria, but there also exists an alternative synthesis route for CDP-diacylglycerol that takes place in the endoplasmic reticulum. This second route may supplement this pathway. All membrane-localized enzymes are coloured dark green in the image. First, dihydroxyacetone phosphate (or glycerone phosphate) from glycolysis is used by the cytosolic enzyme glycerol-3-phosphate dehydrogenase [NAD(+)] to synthesize sn-glycerol 3-phosphate. Second, the mitochondrial outer membrane enzyme glycerol-3-phosphate acyltransferase esterifies an acyl-group to the sn-1 position of sn-glycerol 3-phosphate to form 1-acyl-sn-glycerol 3-phosphate (lysophosphatidic acid or LPA). Third, the enzyme 1-acyl-sn-glycerol-3-phosphate acyltransferase converts LPA into phosphatidic acid (PA or 1,2-diacyl-sn-glycerol 3-phosphate) by esterifying an acyl-group to the sn-2 position of the glycerol backbone. PA is then transferred to the inner mitochondrial membrane to continue cardiolipin synthesis. Fourth, magnesium-dependent phosphatidate cytidylyltransferase catalyzes the conversion of PA into CDP-diacylglycerol. Fifth, CDP-diacylglycerol--glycerol-3-phosphate 3-phosphatidyltransferase synthesizes phosphatidylglycerophosphate (PGP). Sixth, phosphatidylglycerophosphatase and protein-tyrosine phosphatase dephosphorylates PGP to form phosphatidylglycerol (PG). Last, cardiolipin synthase catalyzes the synthesis of cardiolipin by transferring a phosphatidyl group from a second CDP-diacylglycerol to PG. It requires a divalent metal cation cofactor.

## References
PMID 15057822, PMID 22673903, PMID 15489334, PMID 15632090